One subsystem of GCF_000203855.3_ASM20385v3_genomic (zimmmermann-kogadeeva-group/GEMsembler), a genome-scale metabolic model of an organism or community that the file does not name: 7 reactions and 6 genes.

- 2-Oxoglutarate + L-Leucine ⇌ L-Glutamate + 4MOP in the cytosol. L-Leucine:2-oxoglutarate aminotransferase (EC 2.6.1.6, 2.6.1.42), encoded by NC_004567.2_2858550_2859728 or NC_004567.2_2155616_2154555. KEGG R01090; MetaNetX MNXR96229.
- 2-Oxoglutarate + L-Valine ⇌ L-Glutamate + 3-Methyl-2-oxobutanoate in the cytosol. L-Valine:2-oxoglutarate aminotransferase (EC 2.6.1.6, 2.6.1.42), encoded by NC_004567.2_2858550_2859728 or NC_004567.2_2155616_2154555. KEGG R01214; MetaNetX MNXR96230.
- 2-Oxoglutarate + L-Isoleucine ⇌ L-Glutamate + 3MOP in the cytosol. L-Isoleucine:2-oxoglutarate aminotransferase (EC 2.6.1.6, 2.6.1.42), encoded by NC_004567.2_2858550_2859728 or NC_004567.2_2155616_2154555. KEGG R02199; MetaNetX MNXR96228.
- 2-Oxoglutarate + L-3-Amino-isobutyrate ⇌ L-Glutamate + 3-Oxo-2-methylpropanoate in the cytosol. L-3-Amino-isobutanoate:2-oxoglutarate aminotransferase (EC 2.6.1.22), encoded by NC_004567.2_1558143_1559414.
- NAD + CoA + 3MOP → CO2 + NADH + 2-Methylbutyryl-CoA in the cytosol. (S)-3-methyl-2-oxopentanoate:NAD+ 2-oxidoreductase (CoA-methylbutanoylating) (EC 1.2.1.25), encoded by NC_004567.2_1945920_1944631 and NC_004567.2_1946955_1945981 and NC_004567.2_1944617_1943208. MetaNetX MNXR102174.
- NAD + CoA + 3-Methyl-2-oxobutanoate → CO2 + NADH + Isobutyryl-CoA in the cytosol. 3-methyl-2-oxobutanoate:NAD+ oxidoreductase (CoA-mehtylpropanoylating) (EC 1.2.1.25), encoded by NC_004567.2_1945920_1944631 and NC_004567.2_1946955_1945981 and NC_004567.2_1944617_1943208. KEGG R01210; MetaNetX MNXR102173.
- NAD + CoA + 4MOP → CO2 + NADH + Isovaleryl-CoA in the cytosol. 4-methyl-2-oxopentanoate:NAD+ oxidoreductase (CoA-mehtylpropanoylating) (EC 1.2.1.25), encoded by NC_004567.2_1945920_1944631 and NC_004567.2_1946955_1945981 and NC_004567.2_1944617_1943208. KEGG R01651; MetaNetX MNXR102172.

Genes: NC_004567.2_2858550_2859728, NC_004567.2_2155616_2154555, NC_004567.2_1945920_1944631, NC_004567.2_1946955_1945981, NC_004567.2_1944617_1943208, NC_004567.2_1558143_1559414

Subsystem: L-valine degradation I